# Biosynthesis of amino acids - Phocoena sinus (vaquita)
KEGG pathway psiu01230
Organism: Phocoena sinus (vaquita) (Eukaryotes > Animals > Mammals > Artiodactyla)
Projected from a reference pathway through KEGG orthologs, so not all of it need apply to this organism.
Class: Pathway map

This map presents a modular architecture of the biosynthesis pathways of twenty amino acids, which may be viewed as consisting of the core part and its extensions. The core part is the KEGG module for conversion of three-carbon compounds from glyceraldehyde-3P to pyruvate, together with the pathways around serine and glycine. This KEGG module is the most conserved one in the KEGG MODULE database and is found in almost all the completely sequenced genomes. The extensions are the pathways containing the reaction modules RM001, RM033, RM032, and RM002 for biosynthesis of branched-chain amino acids (left) and basic amino acids (bottom), and the pathways for biosynthesis of histidine and aromatic amino acids (top right). It is interesting to note that the so-called essential amino acids that cannot be synthesized in human and other organisms generally appear in these extensions. Furthermore, the bottom extension of basic amino acids appears to be most divergent containing multiple pathways for lysine biosynthesis and multiple gene sets for arginine biosynthesis.

[Glycolysis, core module involving three-carbon compounds (module M00002, complete in this genome)]
1. Glycerone phosphate <=> D-Glyceraldehyde 3-phosphate. D-Glyceraldehyde 3-phosphate <=> Glycerone phosphate (R01015, EC 5.3.1.1). Catalysed by triosephosphate isomerase (TIM): TPI1 (116760892).
2. D-Glyceraldehyde 3-phosphate <=> 3-Phospho-D-glyceroyl phosphate. D-Glyceraldehyde 3-phosphate + Orthophosphate + NAD+ <=> 3-Phospho-D-glyceroyl phosphate + NADH + H+ (R01061, EC 1.2.1.12). Catalysed by glyceraldehyde 3-phosphate dehydrogenase (phosphorylating): 116739637, GAPDH (116760794).
3. 3-Phospho-D-glyceroyl phosphate <=> 3-Phospho-D-glycerate. ATP + 3-Phospho-D-glycerate <=> ADP + 3-Phospho-D-glyceroyl phosphate (R01512, EC 2.7.2.3). Catalysed by phosphoglycerate kinase: 116744184, PGK1 (116747714).
4. 3-Phospho-D-glycerate <=> 2-Phospho-D-glycerate. 2-Phospho-D-glycerate <=> 3-Phospho-D-glycerate (R01518, EC 5.4.2.11). Catalysed by 2,3-bisphosphoglycerate-dependent phosphoglycerate mutase: PGAM1 (116741512), PGAM2 (116759338).
5. 2-Phospho-D-glycerate <=> Phosphoenolpyruvate. 2-Phospho-D-glycerate <=> Phosphoenolpyruvate + H2O (R00658, EC 4.2.1.11). Catalysed by enolase 1/2/3: ENO3 (116745464), ENO1 (116755822), ENO2 (116761266); enolase 4: ENO4 (116742051).
6. Phosphoenolpyruvate => Pyruvate. ATP + Pyruvate <=> ADP + Phosphoenolpyruvate (R00200, EC 2.7.1.40). Catalysed by pyruvate kinase: PKM (116748496); pyruvate kinase isozymes R/L: PKLR (116754609).

[Urea cycle (module M00029, complete in this genome)]
1. Ammonia => Carbamoyl phosphate. 2 ATP + Ammonia + CO2 + H2O <=> 2 ADP + Orthophosphate + Carbamoyl phosphate (R00149, EC 6.3.4.16). Catalysed by carbamoyl-phosphate synthase (ammonia): CPS1 (116756616).
2. Carbamoyl phosphate + L-Ornithine => L-Citrulline. Carbamoyl phosphate + L-Ornithine <=> Orthophosphate + L-Citrulline (R01398, EC 2.1.3.3). Catalysed by ornithine carbamoyltransferase: OTC (116747638).
3. L-Citrulline + L-Aspartate => N-(L-Arginino)succinate. ATP + L-Citrulline + L-Aspartate <=> AMP + Diphosphate + N-(L-Arginino)succinate (R01954, EC 6.3.4.5). Catalysed by argininosuccinate synthase: ASS1 (116755865).
4. N-(L-Arginino)succinate => L-Arginine + Fumarate. N-(L-Arginino)succinate <=> Fumarate + L-Arginine (R01086, EC 4.3.2.1). Catalysed by argininosuccinate lyase: ASL (116739765).
5. L-Arginine => L-Ornithine + Urea. L-Arginine + H2O <=> L-Ornithine + Urea (R00551, EC 3.5.3.1). Catalysed by arginase: ARG2 (116748689), ARG1 (116763405).

[Pentose phosphate pathway, non-oxidative phase, fructose-6P => ribose-5P (module M00007, complete in this genome)]
1. D-Fructose 6-phosphate + D-Glyceraldehyde 3-phosphate <=> D-Erythrose 4-phosphate + D-Xylulose 5-phosphate (R01067, EC 2.2.1.1). Catalysed by transketolase: TKTL1 (116747269), TKTL2 (116754021), TKT (116762091).
2. D-Erythrose 4-phosphate + D-Fructose 6-phosphate <=> Sedoheptulose 7-phosphate + D-Glyceraldehyde 3-phosphate. Sedoheptulose 7-phosphate + D-Glyceraldehyde 3-phosphate <=> D-Erythrose 4-phosphate + D-Fructose 6-phosphate (R08575, EC 2.2.1.2). Catalysed by transaldolase: TALDO1 (116758840).
3. Sedoheptulose 7-phosphate + D-Glyceraldehyde 3-phosphate <=> D-Ribose 5-phosphate + D-Xylulose 5-phosphate (R01641, EC 2.2.1.1). Catalysed by transketolase: TKTL1, TKTL2, TKT.
4. D-Xylulose 5-phosphate <=> D-Ribulose 5-phosphate. D-Ribulose 5-phosphate <=> D-Xylulose 5-phosphate (R01529, EC 5.1.3.1). Catalysed by ribulose-phosphate 3-epimerase: 116754333, RPE (116757051).
5. D-Ribulose 5-phosphate <=> D-Ribose 5-phosphate. D-Ribose 5-phosphate <=> D-Ribulose 5-phosphate (R01056, EC 5.3.1.6). Catalysed by ribose 5-phosphate isomerase A: RPIA (116764483).

[Citrate cycle, first carbon oxidation, oxaloacetate => 2-oxoglutarate (module M00010, complete in this genome)]
1. Oxaloacetate + Acetyl-CoA => Citrate. Citrate + CoA <=> Acetyl-CoA + H2O + Oxaloacetate (R00351, EC 2.3.3.1). Catalysed by citrate synthase: CS (116760474).
2. Citrate => Isocitrate. Citrate <=> cis-Aconitate + H2O (R01325, EC 4.2.1.3). Catalysed by aconitate hydratase: ACO1 (116755361), ACO2 (116760377). Then: Isocitrate <=> cis-Aconitate + H2O (R01900, EC 4.2.1.3). Catalysed by aconitate hydratase: ACO1, ACO2. Alternatively: Citrate <=> Isocitrate (R01324, EC 4.2.1.3). Catalysed by aconitate hydratase: ACO1, ACO2.
3. Isocitrate => 2-Oxoglutarate. Isocitrate + NADP+ <=> Oxalosuccinate + NADPH + H+ (R01899, EC 1.1.1.42). Catalysed by isocitrate dehydrogenase: IDH2 (116748734), IDH1 (116756821). Then: Oxalosuccinate <=> 2-Oxoglutarate + CO2 (R00268, EC 1.1.1.42). Catalysed by isocitrate dehydrogenase: IDH2, IDH1. Alternatively: Isocitrate + NADP+ <=> 2-Oxoglutarate + CO2 + NADPH + H+ (R00267, EC 1.1.1.42). Catalysed by isocitrate dehydrogenase: IDH2, IDH1. Alternatively: Isocitrate + NAD+ <=> 2-Oxoglutarate + CO2 + NADH + H+ (R00709, EC 1.1.1.41). Catalysed by isocitrate dehydrogenase (NAD+): IDH3B (116740115), IDH3G (116747516), IDH3A (116749282), 116757648.

[Serine biosynthesis, glycerate-3P => serine (module M00020, complete in this genome)]
1. 3-Phospho-D-glycerate <=> 3-Phosphonooxypyruvate. 3-Phospho-D-glycerate + NAD+ <=> 3-Phosphonooxypyruvate + NADH + H+ (R01513, EC 1.1.1.95). Catalysed by D-3-phosphoglycerate dehydrogenase / 2-oxoglutarate reductase: PHGDH (116739858).
2. 3-Phosphonooxypyruvate <=> O-Phospho-L-serine. O-Phospho-L-serine + 2-Oxoglutarate <=> 3-Phosphonooxypyruvate + L-Glutamate (R04173, EC 2.6.1.52). Catalysed by phosphoserine aminotransferase: PSAT1 (116755800).
3. O-Phospho-L-serine => L-Serine. O-Phospho-L-serine + H2O <=> L-Serine + Orthophosphate (R00582, EC 3.1.3.3). Catalysed by phosphoserine phosphatase: PSPH (116740795).

[Proline biosynthesis, glutamate => proline (module M00015, complete in this genome)]
1. L-Glutamate => L-Glutamyl 5-phosphate. ATP + L-Glutamate <=> ADP + L-Glutamyl 5-phosphate (R00239, EC 2.7.2.11). Catalysed by delta-1-pyrroline-5-carboxylate synthetase: ALDH18A1 (116741381).
2. L-Glutamyl 5-phosphate => L-Glutamate 5-semialdehyde. L-Glutamate 5-semialdehyde + Orthophosphate + NADP+ <=> L-Glutamyl 5-phosphate + NADPH + H+ (R03313, EC 1.2.1.41). Catalysed by delta-1-pyrroline-5-carboxylate synthetase: ALDH18A1.
3. L-Glutamate 5-semialdehyde => (S)-1-Pyrroline-5-carboxylate. L-Glutamate 5-semialdehyde <=> (S)-1-Pyrroline-5-carboxylate + H2O (R03314). Non-enzymatic.
4. (S)-1-Pyrroline-5-carboxylate => L-Proline. L-Proline + NADP+ <=> (S)-1-Pyrroline-5-carboxylate + NADPH + H+ (R01251, EC 1.5.1.2). Catalysed by pyrroline-5-carboxylate reductase: PYCR3 (116742437), PYCR1 (116746361), PYCR2 (116748742).

[Cysteine biosynthesis, homocysteine + serine => cysteine (module M00338, complete in this genome)]
1. L-Serine + L-Homocysteine => L-Cystathionine. L-Serine + L-Homocysteine <=> L-Cystathionine + H2O (R01290, EC 4.2.1.22). Catalysed by cystathionine beta-synthase: CBS (116753445).
2. L-Cystathionine => L-Cysteine. L-Cystathionine + H2O <=> L-Cysteine + Ammonia + 2-Oxobutanoate (R01001, EC 4.4.1.1). Catalysed by cystathionine gamma-lyase: CTH (116742995).

[Further reactions]
- 3-Methyl-2-oxobutanoic acid <=> L-Valine. L-Valine + 2-Oxoglutarate <=> 3-Methyl-2-oxobutanoic acid + L-Glutamate (R01214, EC 2.6.1.42). Catalysed by branched-chain amino acid aminotransferase: BCAT2 (116743570), BCAT1 (116760671).
- (S)-3-Methyl-2-oxopentanoic acid <=> L-Isoleucine. L-Isoleucine + 2-Oxoglutarate <=> (S)-3-Methyl-2-oxopentanoic acid + L-Glutamate (R02199, EC 2.6.1.42). Catalysed by branched-chain amino acid aminotransferase: BCAT2, BCAT1.
- L-Homocysteine => L-Methionine. 5-Methyltetrahydrofolate + L-Homocysteine <=> Tetrahydrofolate + L-Methionine (R00946, EC 2.1.1.13). Catalysed by 5-methyltetrahydrofolate--homocysteine methyltransferase: MTR (116741701).
- L-Glutamate => N-Acetyl-L-glutamate. Acetyl-CoA + L-Glutamate <=> CoA + N-Acetyl-L-glutamate (R00259, EC 2.3.1.1). Catalysed by N-acetylglutamate synthase: NAGS (116746285).
- L-Threonine => 2-Oxobutanoate. L-Threonine <=> 2-Oxobutanoate + Ammonia (R00996, EC 4.3.1.19). Catalysed by L-serine/L-threonine ammonia-lyase: SDS (116738843), SDSL (116764898).
- L-Methionine => S-Adenosyl-L-methionine. Orthophosphate + Diphosphate + S-Adenosyl-L-methionine <=> ATP + L-Methionine + H2O (R00177, EC 2.5.1.6). Catalysed by S-adenosylmethionine synthetase: 116741413, MAT2B (116751006), MAT2A (116764453).
- N-Acetylornithine => L-Ornithine. N-Acetylornithine + H2O <=> Acetate + L-Ornithine (R00669, EC 3.5.1.14). Catalysed by aminoacylase: ACY1 (116762264).
- D-Fructose 6-phosphate <=> D-Fructose 1,6-bisphosphate. ATP + D-Fructose 6-phosphate <=> ADP + D-Fructose 1,6-bisphosphate (R00756, EC 2.7.1.11). Catalysed by 6-phosphofructokinase 1: PFKP (116747794), PFKL (116753372), PFKM (116760160).
- D-Fructose 1,6-bisphosphate <=> D-Glyceraldehyde 3-phosphate. D-Fructose 1,6-bisphosphate <=> Glycerone phosphate + D-Glyceraldehyde 3-phosphate (R01068, EC 4.1.2.13). Catalysed by fructose-bisphosphate aldolase, class I: ALDOA (116740702), ALDOC (116746392), ALDOB (116756020).
- Phenylpyruvate => L-Phenylalanine. L-Phenylalanine + 2-Oxoglutarate <=> Phenylpyruvate + L-Glutamate (R00694, EC 2.6.1.1). Catalysed by aspartate aminotransferase, cytoplasmic: GOT1 (116741532), GOT1L1 (116746847); aspartate aminotransferase, mitochondrial: GOT2 (116744462).
- 3-(4-Hydroxyphenyl)pyruvate => L-Tyrosine. L-Tyrosine + 2-Oxoglutarate <=> 3-(4-Hydroxyphenyl)pyruvate + L-Glutamate (R00734, EC 2.6.1.1). Catalysed by aspartate aminotransferase, cytoplasmic: GOT1, GOT1L1; aspartate aminotransferase, mitochondrial: GOT2.
- D-Ribose 5-phosphate => 5-Phospho-alpha-D-ribose 1-diphosphate. ATP + D-Ribose 5-phosphate <=> AMP + 5-Phospho-alpha-D-ribose 1-diphosphate (R01049, EC 2.7.6.1). Catalysed by ribose-phosphate pyrophosphokinase: PRPS2 (116747690), PRPS1 (116747975), PRPS1L1 (116759507).
- Pyruvate => Oxaloacetate. ATP + Pyruvate + HCO3- <=> ADP + Orthophosphate + Oxaloacetate (R00344, EC 6.4.1.1). Catalysed by pyruvate carboxylase: PC (116758603).
- L-Aspartate <=> Oxaloacetate. L-Aspartate + 2-Oxoglutarate <=> Oxaloacetate + L-Glutamate (R00355, EC 2.6.1.1). Catalysed by aspartate aminotransferase, cytoplasmic: GOT1, GOT1L1; aspartate aminotransferase, mitochondrial: GOT2.
- L-Aspartate => L-Asparagine. ATP + L-Aspartate + L-Glutamine + H2O <=> AMP + Diphosphate + L-Asparagine + L-Glutamate (R00578, EC 6.3.5.4). Catalysed by asparagine synthase (glutamine-hydrolysing): ASNS (116759363).
- L-Glutamate => L-Glutamine. ATP + L-Glutamate + Ammonia <=> ADP + Orthophosphate + L-Glutamine (R00253, EC 6.3.1.2). Catalysed by glutamine synthetase: GLUL (116752767).
- L-Threonine <=> Glycine. L-Threonine <=> Glycine + Acetaldehyde (R00751, EC 4.1.2.48). Catalysed by threonine aldolase: 116746211.
- Glycine <=> L-Serine. 5,10-Methylenetetrahydrofolate + Glycine + H2O <=> Tetrahydrofolate + L-Serine (R00945, EC 2.1.2.1). Catalysed by glycine hydroxymethyltransferase: SHMT1 (116745224), SHMT2 (116761317).
- L-Serine => Pyruvate. L-Serine <=> Pyruvate + Ammonia (R00220, EC 4.3.1.17, 4.3.1.19). Catalysed by L-serine/L-threonine ammonia-lyase: SDS, SDSL.
- 2-Oxoglutarate <=> L-Glutamate. L-Alanine + 2-Oxoglutarate <=> Pyruvate + L-Glutamate (R00258, EC 2.6.1.2). Catalysed by alanine transaminase: 116742301, GPT2 (116744310).
- (S)-1-Pyrroline-5-carboxylate => L-Proline. L-Proline + NAD+ <=> (S)-1-Pyrroline-5-carboxylate + NADH + H+ (R01248, EC 1.5.1.2). Catalysed by pyrroline-5-carboxylate reductase: PYCR3, PYCR1, PYCR2.
- L-Phenylalanine => L-Tyrosine. Tetrahydrobiopterin + L-Phenylalanine + Oxygen <=> Dihydrobiopterin + L-Tyrosine + H2O (R01795, EC 1.14.16.1). Catalysed by phenylalanine-4-hydroxylase: PAH (116760617).
- L-Leucine <=> 4-Methyl-2-oxopentanoate. L-Leucine + 2-Oxoglutarate <=> 4-Methyl-2-oxopentanoate + L-Glutamate (R01090, EC 2.6.1.42). Catalysed by branched-chain amino acid aminotransferase: BCAT2, BCAT1.

[Modules complete in this genome]
- Serine biosynthesis, glycerate-3P => serine (M00020)
- Urea cycle (M00029)
- Cysteine biosynthesis, homocysteine + serine => cysteine (M00338)
- Citrate cycle, first carbon oxidation, oxaloacetate => 2-oxoglutarate (M00010)
- Glycolysis, core module involving three-carbon compounds (M00002)
- PRPP biosynthesis, ribose-5P => PRPP (M00005)
- Pentose phosphate pathway, non-oxidative phase, fructose-6P => ribose-5P (M00007)
- Proline biosynthesis, glutamate => proline (M00015)
- Arginine biosynthesis, ornithine => arginine (M00844)
